SRR9222417.asm1 (Gibbons-Lab/2021_microbiome_course_data): Pyrimidine catabolism
Organism: an organism or community that the file does not name
4 reactions and 2 genes.
The model file names no subsystems; reactions are grouped by the subsystem or pathway that their identifiers have in BiGG, VMH, KEGG or MetaCyc, so a group may be only a fragment of its pathway.

reaction | equation | compartment | EC | gene rule | PMID
Dihydropyrimidinase (5,6-dihydrouracil) | 5,6-dihydrouracil + H2O -> N-Carbamoyl-beta-alanine + H+ | cytosol | 3.5.2.2 | k141_19_62 | -
Dihydropyrimidinase (dihydrothymine) | 5,6-Dihydrothymine + H2O -> 3-Ureidoisobutyrate + H+ | cytosol | 3.5.2.2 | k141_19_62 | -
Dihydrouracil dehydrogenase (NADP) | 5,6-dihydrouracil + NADP+ <-> H+ + NADPH + Uracil | cytosol | 1.3.1.2 | k141_19_58 | -
Dihydrothymin dehydrogenase (NADP) | 5,6-Dihydrothymine + NADP+ <-> H+ + NADPH + Thymine | cytosol | 1.3.1.2 | k141_19_58 | -